Reactions with no subsystem in Homo sapiens (part 16 of 94)
Subsystem of ecHuman-GEM-isozyme (HanhanXioyoge/ECOMAP), a genome-scale metabolic model of Homo sapiens. It holds 22044 reactions and 1890 genes.

3829. MAR07265_EXP_1, EC 2.4.1.141
   N-acetyl-D-glucosaminyldiphosphodolichol + UDP-N-acetylglucosamine -> H+ + N,N-chitobiosyldiphosphodolichol + UDP  (cytosol)
   Genes: ALG13

3830. MAR07265_EXP_2, EC 2.4.1.141
   N-acetyl-D-glucosaminyldiphosphodolichol + UDP-N-acetylglucosamine -> H+ + N,N-chitobiosyldiphosphodolichol + UDP  (cytosol)
   Genes: ALG14

3831. uridine 5'-monophosphate phosphohydrolase, EC 3.1.3.5
   H2O + UMP -> Pi + uridine  (cytosol)
   Genes: NT5C3A

3832. uridine:phosphate alpha-D-ribosyltransferase, EC 2.4.2.3
   Pi + uridine -> ribose-1-phosphate + uracil  (cytosol)
   Genes: UPP1

3833. inosine:phosphate alpha-D-ribosyltransferase (reversible), EC 2.4.2.1
   hypoxanthine + ribose-1-phosphate -> inosine + Pi  (cytosol)
   Genes: PNP

3834. Insosine Kinase
   ATP + inosine -> ADP + H+ + IMP  (cytosol)

3835. IMP:NAD+ oxidoreductase, EC 1.1.1.205
   H2O + IMP + NAD+ -> H+ + NADH + xanthosine-5-phosphate  (cytosol)
   Genes: IMPDH2

3836. Xanthosine-5'-phosphate:ammonia ligase (AMP-forming), EC 6.3.4.1
   ATP + NH3 + xanthosine-5-phosphate -> AMP + GMP + H+ + PPi  (cytosol)
   Genes: GMPS

3837. ATP:GMP phosphotransferase (reversible), EC 2.7.4.8
   ATP + GMP -> ADP + GDP  (cytosol)
   Genes: GUK1

3838. inosine-5'-phosphate:NADP+ oxidoreductase (aminating), EC 1.7.1.7
   GMP + H+ + NADPH -> IMP + NADP+ + NH3  (cytosol)
   Genes: GMPR2

3839. IMP:L-aspartate ligase (GDP-forming), EC 6.3.4.4
   aspartate + GTP + IMP -> adenylosuccinate + GDP + 2 H+ + Pi  (cytosol)
   Genes: ADSS2

3840. N6-(1,2-dicarboxyethyl)AMP AMP-lyase (fumarate-forming) (reversible), EC 4.3.2.2
   adenylosuccinate -> AMP + fumarate  (cytosol)
   Genes: TNRC6B

3841. N6-(1,2-dicarboxyethyl)AMP AMP-lyase (fumarate-forming), EC 4.3.2.2
   AMP + fumarate -> adenylosuccinate  (cytosol)
   Genes: TNRC6B

3842. N6-(1,2-dicarboxyethyl)AMP AMP-lyase (fumarate-forming) (reversible), EC 4.3.2.2
   adenylosuccinate -> AMP + fumarate  (cytosol)
   Genes: ADSL

3843. N6-(1,2-dicarboxyethyl)AMP AMP-lyase (fumarate-forming), EC 4.3.2.2
   AMP + fumarate -> adenylosuccinate  (cytosol)
   Genes: ADSL

3844. IMP:L-aspartate ligase (GDP-forming), EC 6.3.4.4
   aspartate + GTP + IMP -> adenylosuccinate + GDP + 2 H+ + Pi  (cytosol)
   Genes: ADSS1

3845. inosine 5'-monophosphate phosphohydrolase, EC 3.1.3.5
   H2O + IMP -> inosine + Pi  (cytosol)
   Genes: ACP3

3846. inosine 5'-monophosphate phosphohydrolase, EC 3.1.3.5
   H2O + IMP -> inosine + Pi  (cytosol)
   Genes: NT5M

3847. inosine 5'-monophosphate phosphohydrolase, EC 3.1.3.5
   H2O + IMP -> inosine + Pi  (cytosol)
   Genes: NT5C2

3848. inosine 5'-monophosphate phosphohydrolase, EC 3.1.3.5
   H2O + IMP -> inosine + Pi  (cytosol)
   Genes: NT5C1A

3849. inosine 5'-monophosphate phosphohydrolase, EC 3.1.3.5
   H2O + IMP -> inosine + Pi  (cytosol)
   Genes: NT5C3A

3850. inosine 5'-monophosphate phosphohydrolase, EC 3.1.3.5
   H2O + IMP -> inosine + Pi  (cytosol)
   Genes: NT5C

3851. inosine 5'-monophosphate phosphohydrolase, EC 3.1.3.5
   H2O + IMP -> inosine + Pi  (cytosol)
   Genes: NT5E

3852. inosine 5'-monophosphate phosphohydrolase, EC 3.1.3.5
   H2O + IMP -> inosine + Pi  (cytosol)
   Genes: NT5C3B

3853. inosine 5'-monophosphate phosphohydrolase, EC 3.1.3.5
   H2O + IMP -> inosine + Pi  (cytosol)
   Genes: RBAK

3854. inosine 5'-monophosphate phosphohydrolase, EC 3.1.3.5
   H2O + IMP -> inosine + Pi  (cytosol)
   Genes: NT5C1B

3855. IMP:diphosphate phospho-D-ribosyltransferase, EC 2.4.2.8
   IMP + PPi -> hypoxanthine + PRPP  (cytosol)
   Genes: HPRT1

3856. hypoxanthine:NAD+ oxidoreductase, EC 1.17.1.4
   H2O + hypoxanthine + NAD+ -> H+ + NADH + xanthine  (cytosol)
   Genes: XDH

3857. xanthine:NAD+ oxidoreductase, EC 1.17.1.4
   H2O + NAD+ + xanthine -> H+ + NADH + urate  (cytosol)
   Genes: XDH

3858. MAR03167, EC 2.5.1.18
   urate -> H+ + urate radical  (cytosol)

3859. MAR06605
   H2O + urate radical -> hydroxide + urate  (cytosol)

3860. (reversible)
   gamma-tocopheroxyl-radical + hydroxide -> 8alpha-hydroxy-gamma-tocopherone  (cytosol)

3861. (reversible), EC 1.3.3.6
   8alpha-hydroxy-gamma-tocopherone + H+ -> gamma-tocopheroxyl-radical + H2O  (cytosol)

3862. MAR04007, EC 1.3.3.6
   gamma-tocopheroxyl-radical + H2O -> 8alpha-hydroxy-gamma-tocopherone + H+  (cytosol)

3863. MAR06457
   8alpha-hydroxy-gamma-tocopherone -> gamma-tocopheroxyl-radical + hydroxide  (cytosol)

3864. MAR06456
   gamma-tocopheroxyl-radical + H+ -> gamma-tocopherol  (cytosol)

3865. (reversible)
   gamma-tocopherol -> gamma-tocopheroxyl-radical + H+  (cytosol)

3866. (reversible)
   gamma-tocopheroxyl-radical + nitrite -> 5-nitro-gamma-tocopherol  (cytosol)

3867. MAR06459
   5-nitro-gamma-tocopherol -> gamma-tocopheroxyl-radical + nitrite  (cytosol)

3868. MAR06460
   5-nitro-gamma-tocopherol + H2O -> gamma-tocopherol + H+ + peroxynitrite  (cytosol)

3869. (reversible)
   gamma-tocopherol + H+ + peroxynitrite -> 5-nitro-gamma-tocopherol + H2O  (cytosol)

3870. MAR06464_EXP_1, EC 1.14.13.30
   gamma-tocopherol + H+ + NADPH + O2 -> 13-hydroxy-gamma-tocopherol + H2O + NADP+  (cytosol)
   Genes: CYP4F11

3871. MAR06466_EXP_1, EC 1.14.13.30
   13-hydroxy-gamma-tocopherol + H+ + 2 NADPH + 2 O2 -> 13-carboxy-gamma-tocopherol + 3 H2O + 2 NADP+  (cytosol)
   Genes: CYP4F11

3872. MAR06466_EXP_2, EC 1.14.13.30
   13-hydroxy-gamma-tocopherol + H+ + 2 NADPH + 2 O2 -> 13-carboxy-gamma-tocopherol + 3 H2O + 2 NADP+  (cytosol)
   Genes: CYP4F22

3873. MAR06466_EXP_3, EC 1.14.13.30
   13-hydroxy-gamma-tocopherol + H+ + 2 NADPH + 2 O2 -> 13-carboxy-gamma-tocopherol + 3 H2O + 2 NADP+  (cytosol)
   Genes: CYP4F2

3874. MAR06466_EXP_4, EC 1.14.13.30
   13-hydroxy-gamma-tocopherol + H+ + 2 NADPH + 2 O2 -> 13-carboxy-gamma-tocopherol + 3 H2O + 2 NADP+  (cytosol)
   Genes: CYP4F8

3875. MAR06466_EXP_5, EC 1.14.13.30
   13-hydroxy-gamma-tocopherol + H+ + 2 NADPH + 2 O2 -> 13-carboxy-gamma-tocopherol + 3 H2O + 2 NADP+  (cytosol)
   Genes: CYP4F3

3876. MAR06464_EXP_2, EC 1.14.13.30
   gamma-tocopherol + H+ + NADPH + O2 -> 13-hydroxy-gamma-tocopherol + H2O + NADP+  (cytosol)
   Genes: CYP4F22

3877. MAR06464_EXP_3, EC 1.14.13.30
   gamma-tocopherol + H+ + NADPH + O2 -> 13-hydroxy-gamma-tocopherol + H2O + NADP+  (cytosol)
   Genes: CYP4F2

3878. MAR06464_EXP_4, EC 1.14.13.30
   gamma-tocopherol + H+ + NADPH + O2 -> 13-hydroxy-gamma-tocopherol + H2O + NADP+  (cytosol)
   Genes: CYP4F8

3879. MAR06464_EXP_5, EC 1.14.13.30
   gamma-tocopherol + H+ + NADPH + O2 -> 13-hydroxy-gamma-tocopherol + H2O + NADP+  (cytosol)
   Genes: CYP4F3

3880. (reversible)
   hydroxide + urate -> H2O + urate radical  (cytosol)

3881. MAR06607
   H2O + urate radical -> hydroxyl radical + urate  (cytosol)

3882. (reversible)
   hydroxyl radical + urate -> H2O + urate radical  (cytosol)

3883. (reversible)
   hydroxyl radical -> hydroxide  (cytosol)

3884. MAR06608
   hydroxide -> hydroxyl radical  (cytosol)

3885. MAR06602_EXP_1, EC 1.11.1.7
   H2O2 + urate -> alloxan + 2 H+ + urea  (cytosol)
   Genes: PRDX6

3886. (reversible), EC 1.11.1.7
   alloxan + 2 H+ + urea -> H2O2 + urate  (cytosol)
   Genes: PRDX6

3887. MAR06602_EXP_2, EC 1.11.1.7
   H2O2 + urate -> alloxan + 2 H+ + urea  (cytosol)
   Genes: EPX

3888. (reversible), EC 1.11.1.7
   alloxan + 2 H+ + urea -> H2O2 + urate  (cytosol)
   Genes: EPX

3889. MAR06602_EXP_3, EC 1.11.1.7
   H2O2 + urate -> alloxan + 2 H+ + urea  (cytosol)
   Genes: PXDN

3890. (reversible), EC 1.11.1.7
   alloxan + 2 H+ + urea -> H2O2 + urate  (cytosol)
   Genes: PXDN

3891. MAR06602_EXP_4, EC 1.11.1.7
   H2O2 + urate -> alloxan + 2 H+ + urea  (cytosol)
   Genes: LPO

3892. (reversible), EC 1.11.1.7
   alloxan + 2 H+ + urea -> H2O2 + urate  (cytosol)
   Genes: LPO

3893. (reversible)
   monodehydroascorbate + urate -> ascorbate + urate radical  (cytosol)

3894. urate:oxygen oxidoreductase, EC 1.7.3.3
   H2O + O2 + urate -> 5-hydroxyisourate + H2O2  (cytosol)

3895. MAR06610
   5-hydroxyisourate + H2O -> allantoin + CO2  (cytosol)

3896. urate:oxygen oxidoreductase (reversible), EC 1.7.3.3
   5-hydroxyisourate + H2O2 -> H2O + O2 + urate  (cytosol)

3897. Xanthine:oxygen oxidoreductase, EC 1.17.3.2
   H2O + O2 + xanthine -> H2O2 + urate  (cytosol)
   Genes: XDH

3898. xanthosine:orthophosphate ribosyltransferase (reversible), EC 2.4.2.1
   ribose-1-phosphate + xanthine -> Pi + xanthosine  (cytosol)
   Genes: PNP

3899. xanthosine:orthophosphate ribosyltransferase, EC 2.4.2.1
   Pi + xanthosine -> ribose-1-phosphate + xanthine  (cytosol)
   Genes: PNP

3900. uridine:phosphate alpha-D-ribosyltransferase (reversible), EC 2.4.2.3
   ribose-1-phosphate + uracil -> Pi + uridine  (cytosol)
   Genes: UPP2

3901. ATP:uridine 5'-phosphotransferase, EC 2.7.1.48
   ATP + uridine -> ADP + H+ + UMP  (cytosol)
   Genes: UCK1

3902. uridine 5'-monophosphate phosphohydrolase, EC 3.1.3.5
   H2O + UMP -> Pi + uridine  (cytosol)
   Genes: NT5C

3903. ATP:uridine 5'-phosphotransferase, EC 2.7.1.48
   ATP + uridine -> ADP + H+ + UMP  (cytosol)
   Genes: UCK2

3904. uridine 5'-monophosphate phosphohydrolase, EC 3.1.3.5
   H2O + UMP -> Pi + uridine  (cytosol)
   Genes: NT5E

3905. ATP:uridine 5'-phosphotransferase, EC 2.7.1.48
   ATP + uridine -> ADP + H+ + UMP  (cytosol)
   Genes: UCKL1

3906. uridine 5'-monophosphate phosphohydrolase, EC 3.1.3.5
   H2O + UMP -> Pi + uridine  (cytosol)
   Genes: NT5C3B

3907. GTP:uridine 5'-phosphotransferase, EC 2.7.1.48
   GTP + uridine -> GDP + H+ + UMP  (cytosol)
   Genes: UCK1

3908. uridine 5'-monophosphate phosphohydrolase, EC 3.1.3.5
   H2O + UMP -> Pi + uridine  (cytosol)
   Genes: NT5C1B

3909. GTP:uridine 5'-phosphotransferase, EC 2.7.1.48
   GTP + uridine -> GDP + H+ + UMP  (cytosol)
   Genes: UCK2

3910. uridine 5'-monophosphate phosphohydrolase, EC 3.1.3.5
   H2O + UMP -> Pi + uridine  (cytosol)
   Genes: NT5M

3911. GTP:uridine 5'-phosphotransferase, EC 2.7.1.48
   GTP + uridine -> GDP + H+ + UMP  (cytosol)
   Genes: UCKL1

3912. ATP:UMP phosphotransferase (reversible), EC 2.7.4.14, 2.7.4.4
   ATP + UMP -> ADP + UDP  (cytosol)
   Genes: CMPK1

3913. (reversible), EC 2.7.4.14
   UMP + UTP -> 2 UDP  (cytosol)
   Genes: CMPK1

3914. (reversible), EC 2.7.4.14
   GTP + UMP -> GDP + UDP  (cytosol)
   Genes: CMPK1

3915. (reversible), EC 2.7.4.14
   dATP + UMP -> dADP + UDP  (cytosol)
   Genes: CMPK1

3916. MAR05352_EXP_2, EC 2.7.1.48
   dUTP + uridine -> dUDP + H+ + UMP  (cytosol)
   Genes: UCK2

3917. MAR05352_EXP_3, EC 2.7.1.48
   dUTP + uridine -> dUDP + H+ + UMP  (cytosol)
   Genes: UCKL1

3918. uridine:phosphate alpha-D-ribosyltransferase (reversible), EC 2.4.2.3
   ribose-1-phosphate + uracil -> Pi + uridine  (cytosol)
   Genes: UPP1

3919. guanosine:phosphate alpha-D-ribosyltransferase (reversible), EC 2.4.2.15, 2.4.2.1
   guanine + ribose-1-phosphate -> guanosine + Pi  (cytosol)
   Genes: PNP

3920. guanosine:phosphate alpha-D-ribosyltransferase, EC 2.4.2.15, 2.4.2.1
   guanosine + Pi -> guanine + ribose-1-phosphate  (cytosol)
   Genes: PNP

3921. GMP:diphosphate 5-phospho-alpha-D-ribosyltransferase (reversible), EC 2.4.2.8
   guanine + PRPP -> GMP + PPi  (cytosol)
   Genes: HPRT1

3922. inosine-5'-phosphate:NADP+ oxidoreductase (aminating), EC 1.7.1.7
   GMP + H+ + NADPH -> IMP + NADP+ + NH3  (cytosol)
   Genes: GMPR

3923. guanosine 5'-monophosphate phosphohydrolase, EC 3.1.3.5
   GMP + H2O -> guanosine + Pi  (cytosol)
   Genes: ACP3

3924. Guanosine aminohydrolase, EC 3.5.4.15
   guanosine + H2O -> NH3 + xanthosine  (cytosol)

3925. guanosine 5'-monophosphate phosphohydrolase, EC 3.1.3.5
   GMP + H2O -> guanosine + Pi  (cytosol)
   Genes: NT5M

3926. guanosine 5'-monophosphate phosphohydrolase, EC 3.1.3.5
   GMP + H2O -> guanosine + Pi  (cytosol)
   Genes: NT5C2

3927. guanosine 5'-monophosphate phosphohydrolase, EC 3.1.3.5
   GMP + H2O -> guanosine + Pi  (cytosol)
   Genes: NT5C1A

3928. guanosine 5'-monophosphate phosphohydrolase, EC 3.1.3.5
   GMP + H2O -> guanosine + Pi  (cytosol)
   Genes: NT5C3A

3929. guanosine 5'-monophosphate phosphohydrolase, EC 3.1.3.5
   GMP + H2O -> guanosine + Pi  (cytosol)
   Genes: NT5C

3930. guanosine 5'-monophosphate phosphohydrolase, EC 3.1.3.5
   GMP + H2O -> guanosine + Pi  (cytosol)
   Genes: NT5E

3931. guanosine 5'-monophosphate phosphohydrolase, EC 3.1.3.5
   GMP + H2O -> guanosine + Pi  (cytosol)
   Genes: NT5C3B

3932. guanosine 5'-monophosphate phosphohydrolase, EC 3.1.3.5
   GMP + H2O -> guanosine + Pi  (cytosol)
   Genes: RBAK

3933. guanosine 5'-monophosphate phosphohydrolase, EC 3.1.3.5
   GMP + H2O -> guanosine + Pi  (cytosol)
   Genes: NT5C1B

3934. GMP:diphosphate 5-phospho-alpha-D-ribosyltransferase, EC 2.4.2.8
   GMP + PPi -> guanine + PRPP  (cytosol)
   Genes: HPRT1

3935. Guanine aminohydrolase, EC 3.5.4.3
   guanine + H2O -> NH3 + xanthine  (cytosol)
   Genes: GDA

3936. XMP:pyrophosphate phosphoribosyltransferase, EC 2.4.2.22
   PRPP + xanthine -> PPi + xanthosine-5-phosphate  (cytosol)
   Genes: HPRT1

3937. xanthosine 5'-phosphate phosphohydrolase, EC 3.1.3.5
   H2O + xanthosine-5-phosphate -> Pi + xanthosine  (cytosol)
   Genes: ACP3

3938. xanthosine 5'-phosphate phosphohydrolase, EC 3.1.3.5
   H2O + xanthosine-5-phosphate -> Pi + xanthosine  (cytosol)
   Genes: NT5M

3939. xanthosine 5'-phosphate phosphohydrolase, EC 3.1.3.5
   H2O + xanthosine-5-phosphate -> Pi + xanthosine  (cytosol)
   Genes: NT5C2

3940. xanthosine 5'-phosphate phosphohydrolase, EC 3.1.3.5
   H2O + xanthosine-5-phosphate -> Pi + xanthosine  (cytosol)
   Genes: NT5C1A

3941. xanthosine 5'-phosphate phosphohydrolase, EC 3.1.3.5
   H2O + xanthosine-5-phosphate -> Pi + xanthosine  (cytosol)
   Genes: NT5C3A

3942. xanthosine 5'-phosphate phosphohydrolase, EC 3.1.3.5
   H2O + xanthosine-5-phosphate -> Pi + xanthosine  (cytosol)
   Genes: NT5C

3943. xanthosine 5'-phosphate phosphohydrolase, EC 3.1.3.5
   H2O + xanthosine-5-phosphate -> Pi + xanthosine  (cytosol)
   Genes: NT5E

3944. xanthosine 5'-phosphate phosphohydrolase, EC 3.1.3.5
   H2O + xanthosine-5-phosphate -> Pi + xanthosine  (cytosol)
   Genes: NT5C3B

3945. xanthosine 5'-phosphate phosphohydrolase, EC 3.1.3.5
   H2O + xanthosine-5-phosphate -> Pi + xanthosine  (cytosol)
   Genes: RBAK

3946. xanthosine 5'-phosphate phosphohydrolase, EC 3.1.3.5
   H2O + xanthosine-5-phosphate -> Pi + xanthosine  (cytosol)
   Genes: NT5C1B

3947. Orotidine-5'-phosphate:diphosphate phospho-alpha-D-ribosyl-transferase (reversible), EC 2.4.2.10
   orotate + PRPP -> orotidine-5-phosphate + PPi  (cytosol)
   Genes: UMPS

3948. orotidine-5'-phosphate carboxy-lyase (UMP-forming), EC 4.1.1.23
   H+ + orotidine-5-phosphate -> CO2 + UMP  (cytosol)
   Genes: UMPS

3949. Orotidine-5'-phosphate:diphosphate phospho-alpha-D-ribosyl-transferase, EC 2.4.2.10
   orotidine-5-phosphate + PPi -> orotate + PRPP  (cytosol)
   Genes: UMPS

3950. MAR08791, EC 2.4.2.1
   H+ + nicotinamide + ribose-1-phosphate -> nicotinamide ribonucleoside + Pi  (cytosol)
   Genes: PNP

3951. MAR04265_EXP_1, EC 2.7.1.22
   ATP + nicotinamide ribonucleoside -> ADP + H+ + nicotinamide D-ribonucleotide  (cytosol)
   Genes: NMRK2

3952. nicotinamide-D-ribonucleotide:diphosphate phospho-alpha-D-ribosyltransferase, EC 2.4.2.12
   nicotinamide D-ribonucleotide + PPi -> H+ + nicotinamide + PRPP  (cytosol)
   Genes: NAMPT

3953. S-Adenosyl-L-methionine:nicotinamide N-methyltransferase, EC 2.1.1.1
   nicotinamide + SAM -> 1-methylnicotinamide + SAH  (cytosol)
   Genes: NNMT

3954. MAR04264_EXP_1, EC 3.1.3.5
   H2O + nicotinamide D-ribonucleotide -> nicotinamide ribonucleoside + Pi  (cytosol)
   Genes: ACP3

3955. MAR04265_EXP_2, EC 2.7.1.22
   ATP + nicotinamide ribonucleoside -> ADP + H+ + nicotinamide D-ribonucleotide  (cytosol)
   Genes: NMRK1

3956. MAR04264_EXP_2, EC 3.1.3.5
   H2O + nicotinamide D-ribonucleotide -> nicotinamide ribonucleoside + Pi  (cytosol)
   Genes: NT5C2

3957. (reversible), EC 2.4.2.1
   nicotinamide ribonucleoside + Pi -> H+ + nicotinamide + ribose-1-phosphate  (cytosol)
   Genes: PNP

3958. MAR04264_EXP_3, EC 3.1.3.5
   H2O + nicotinamide D-ribonucleotide -> nicotinamide ribonucleoside + Pi  (cytosol)
   Genes: NT5C1A

3959. MAR04264_EXP_4, EC 3.1.3.5
   H2O + nicotinamide D-ribonucleotide -> nicotinamide ribonucleoside + Pi  (cytosol)
   Genes: NT5C3A

3960. MAR04264_EXP_5, EC 3.1.3.5
   H2O + nicotinamide D-ribonucleotide -> nicotinamide ribonucleoside + Pi  (cytosol)
   Genes: NT5C

3961. MAR04264_EXP_6, EC 3.1.3.5
   H2O + nicotinamide D-ribonucleotide -> nicotinamide ribonucleoside + Pi  (cytosol)
   Genes: NT5E

3962. MAR04264_EXP_7, EC 3.1.3.5
   H2O + nicotinamide D-ribonucleotide -> nicotinamide ribonucleoside + Pi  (cytosol)
   Genes: NT5C3B

3963. MAR04264_EXP_8, EC 3.1.3.5
   H2O + nicotinamide D-ribonucleotide -> nicotinamide ribonucleoside + Pi  (cytosol)
   Genes: NT5C1B

3964. MAR04264_EXP_9, EC 3.1.3.5
   H2O + nicotinamide D-ribonucleotide -> nicotinamide ribonucleoside + Pi  (cytosol)
   Genes: NT5M

3965. Hypoxanthine:oxygen oxidoreductase, EC 1.17.3.2
   H2O + hypoxanthine + O2 -> H2O2 + xanthine  (cytosol)
   Genes: XDH

3966. 5,6-dihydrouracil:NAD+ oxidoreductase (reversible), EC 1.3.1.1
   H+ + NADH + uracil -> 5,6-Dihydrouracil + NAD+  (cytosol)

3967. 5,6-dihydrouracil:NAD+ oxidoreductase, EC 1.3.1.1
   5,6-Dihydrouracil + NAD+ -> H+ + NADH + uracil  (cytosol)

3968. 5,6-Dihydrouracil:NADP+ oxidoreductase (reversible), EC 1.3.1.2
   H+ + NADPH + uracil -> 5,6-Dihydrouracil + NADP+  (cytosol)
   Genes: DPYD

3969. 5,6-Dihydrouracil:NADP+ oxidoreductase, EC 1.3.1.2
   5,6-Dihydrouracil + NADP+ -> H+ + NADPH + uracil  (cytosol)
   Genes: DPYD

3970. 5,6-Dihydrouracil amidohydrolase, EC 3.5.2.2
   5,6-Dihydrouracil + H2O -> 3-ureidopropionate + H+  (cytosol)
   Genes: DPYSL2

3971. 3-ureidopropanoate amidohydrolase, EC 3.5.1.6
   3-ureidopropionate + H+ + H2O -> beta-alanine + CO2 + NH3  (cytosol)
   Genes: UPB1

3972. 5,6-Dihydrouracil amidohydrolase, EC 3.5.2.2
   5,6-Dihydrouracil + H2O -> 3-ureidopropionate + H+  (cytosol)
   Genes: DPYS

3973. MAR08379_EXP_1, EC 2.4.1.198
   PI pool + UDP-N-acetylglucosamine -> H+ + N-acetyl-D-glucosaminylphosphatidylinositol + UDP  (cytosol)
   Genes: PIGQ and PIGH and PIGC and PIGA

3974. MAR08380, EC 3.5.1.89
   H2O + N-acetyl-D-glucosaminylphosphatidylinositol -> 6-(alpha-D-glucosaminyl)-1-phosphatidyl-1D-myo-inositol + acetate  (cytosol)
   Genes: PIGL

3975. MAR08381, EC 2.3.-.-
   6-(alpha-D-glucosaminyl)-1-phosphatidyl-1D-myo-inositol + palmitoyl-CoA -> CoA + glucosaminyl-acylphosphatidylinositol  (cytosol)
   Genes: PIGW

3976. MAR08379_EXP_2, EC 2.4.1.198
   PI pool + UDP-N-acetylglucosamine -> H+ + N-acetyl-D-glucosaminylphosphatidylinositol + UDP  (cytosol)
   Genes: HERC3

3977. MAR08379_EXP_3, EC 2.4.1.198
   PI pool + UDP-N-acetylglucosamine -> H+ + N-acetyl-D-glucosaminylphosphatidylinositol + UDP  (cytosol)
   Genes: PYURF

3978. MAR08379_EXP_4, EC 2.4.1.198
   PI pool + UDP-N-acetylglucosamine -> H+ + N-acetyl-D-glucosaminylphosphatidylinositol + UDP  (cytosol)
   Genes: PIGP

3979. MAR08379_EXP_5, EC 2.4.1.198
   PI pool + UDP-N-acetylglucosamine -> H+ + N-acetyl-D-glucosaminylphosphatidylinositol + UDP  (cytosol)
   Genes: PIGY

3980. UTP:L-glutamine amido-ligase (ADP-forming), EC 6.3.4.2
   ATP + glutamine + H2O + UTP -> ADP + CTP + glutamate + 2 H+ + Pi  (cytosol)
   Genes: CTPS2

3981. L-cysteate:2-oxoglutarate aminotransferase, EC 2.6.1.1, 2.6.1.3
   3-sulfopyruvate + glutamate -> AKG + L-cysteate  (cytosol)
   Genes: GOT1

3982. L-Proline,2-oxoglutarate:oxygen oxidoreductase (4-hydroxylating), EC 1.14.11.2
   AKG + O2 + proline -> CO2 + succinate + trans-4-hydroxy-L-proline  (cytosol)
   Genes: P4HA2

3983. Activation of Succinate
   ATP + CoA + succinate -> AMP + PPi + succinyl-CoA  (cytosol)

3984. Succ->C4Dcc
   L-carnitine + succinyl-CoA -> CoA + Succinyl Carnitine  (cytosol)
   Genes: CPT1A

3985. Succ->C4Dcc (reversible)
   CoA + Succinyl Carnitine -> L-carnitine + succinyl-CoA  (cytosol)
   Genes: CPT1A

3986. (reversible), EC 2.3.1.21
   L-carnitine + propanoyl-CoA -> CoA + O-propanoylcarnitine  (cytosol)
   Genes: CPT1C

3987. MAR02594_EXP_2, EC 2.3.1.21
   CoA + O-propanoylcarnitine -> L-carnitine + propanoyl-CoA  (cytosol)
   Genes: CPT1C

3988. (reversible), EC 2.3.1.21
   L-carnitine + propanoyl-CoA -> CoA + O-propanoylcarnitine  (cytosol)
   Genes: CPT1B

3989. MAR02594_EXP_3, EC 2.3.1.21
   CoA + O-propanoylcarnitine -> L-carnitine + propanoyl-CoA  (cytosol)
   Genes: CPT1B

3990. palmitoyl-CoA:L-carnitine O-palmitoyltransferase (reversible), EC 2.3.1.21
   L-carnitine + malonyl-CoA -> CoA + malonyl-carnitin  (cytosol)
   Genes: CPT1A

3991. palmitoyl-CoA:L-carnitine O-palmitoyltransferase, EC 2.3.1.21
   CoA + malonyl-carnitin -> L-carnitine + malonyl-CoA  (cytosol)
   Genes: CPT1A

3992. palmitoyl-CoA:L-carnitine O-palmitoyltransferase (reversible), EC 2.3.1.21
   L-carnitine + malonyl-CoA -> CoA + malonyl-carnitin  (cytosol)
   Genes: CPT1C

3993. palmitoyl-CoA:L-carnitine O-palmitoyltransferase, EC 2.3.1.21
   CoA + malonyl-carnitin -> L-carnitine + malonyl-CoA  (cytosol)
   Genes: CPT1C

3994. palmitoyl-CoA:L-carnitine O-palmitoyltransferase (reversible), EC 2.3.1.21
   L-carnitine + malonyl-CoA -> CoA + malonyl-carnitin  (cytosol)
   Genes: CPT1B

3995. palmitoyl-CoA:L-carnitine O-palmitoyltransferase, EC 2.3.1.21
   CoA + malonyl-carnitin -> L-carnitine + malonyl-CoA  (cytosol)
   Genes: CPT1B

3996. (reversible), EC 2.3.1.21
   lauroyl-CoA + L-carnitine -> CoA + dodecanoylcarnitine  (cytosol)
   Genes: CPT1A

3997. MAR02602_EXP_1, EC 2.3.1.21
   CoA + dodecanoylcarnitine -> lauroyl-CoA + L-carnitine  (cytosol)
   Genes: CPT1A

3998. MAR00189_EXP_2, EC 3.1.2.2
   H2O + lauroyl-CoA -> CoA + H+ + lauric acid  (cytosol)
   Genes: ACOT2

3999. MAR00189_EXP_3, EC 3.1.2.2
   H2O + lauroyl-CoA -> CoA + H+ + lauric acid  (cytosol)
   Genes: BAAT

4000. MAR00189_EXP_4, EC 3.1.2.2
   H2O + lauroyl-CoA -> CoA + H+ + lauric acid  (cytosol)
   Genes: ACOT4

4001. MAR00189_EXP_5, EC 3.1.2.2
   H2O + lauroyl-CoA -> CoA + H+ + lauric acid  (cytosol)
   Genes: ACOT1

4002. MAR00189_EXP_6, EC 3.1.2.2
   H2O + lauroyl-CoA -> CoA + H+ + lauric acid  (cytosol)
   Genes: ACOT6

4003. Fatty-Acyl Coenzyme A Synthase (N-C14:0CoA), EC 2.3.1.86
   3 H+ + lauroyl-CoA + malonyl-CoA + 2 NADPH -> CO2 + CoA + H2O + myristoyl-CoA + 2 NADP+  (cytosol)

4004. MAR00196_EXP_1, EC 6.2.1.3
   AMP + myristoyl-CoA + PPi -> ATP + CoA + myristic acid  (cytosol)
   Genes: ACSL4

4005. (reversible), EC 6.2.1.3
   ATP + CoA + myristic acid -> AMP + myristoyl-CoA + PPi  (cytosol)
   Genes: ACSL4

4006. MAR00196_EXP_2, EC 6.2.1.3
   AMP + myristoyl-CoA + PPi -> ATP + CoA + myristic acid  (cytosol)
   Genes: ACSBG1

4007. (reversible), EC 6.2.1.3
   ATP + CoA + myristic acid -> AMP + myristoyl-CoA + PPi  (cytosol)
   Genes: ACSBG1

4008. MAR00196_EXP_3, EC 6.2.1.3
   AMP + myristoyl-CoA + PPi -> ATP + CoA + myristic acid  (cytosol)
   Genes: ACSL3

4009. (reversible), EC 6.2.1.3
   ATP + CoA + myristic acid -> AMP + myristoyl-CoA + PPi  (cytosol)
   Genes: ACSL3

4010. MAR00196_EXP_4, EC 6.2.1.3
   AMP + myristoyl-CoA + PPi -> ATP + CoA + myristic acid  (cytosol)
   Genes: ACSBG2

4011. (reversible), EC 6.2.1.3
   ATP + CoA + myristic acid -> AMP + myristoyl-CoA + PPi  (cytosol)
   Genes: ACSBG2

4012. MAR00196_EXP_5, EC 6.2.1.3
   AMP + myristoyl-CoA + PPi -> ATP + CoA + myristic acid  (cytosol)
   Genes: SLC27A2

4013. (reversible), EC 6.2.1.3
   ATP + CoA + myristic acid -> AMP + myristoyl-CoA + PPi  (cytosol)
   Genes: SLC27A2

4014. MAR00196_EXP_6, EC 6.2.1.3
   AMP + myristoyl-CoA + PPi -> ATP + CoA + myristic acid  (cytosol)
   Genes: ACSL1

4015. (reversible), EC 6.2.1.3
   ATP + CoA + myristic acid -> AMP + myristoyl-CoA + PPi  (cytosol)
   Genes: ACSL1

4016. MAR00196_EXP_7, EC 6.2.1.3
   AMP + myristoyl-CoA + PPi -> ATP + CoA + myristic acid  (cytosol)
   Genes: ACSL6

4017. (reversible), EC 6.2.1.3
   ATP + CoA + myristic acid -> AMP + myristoyl-CoA + PPi  (cytosol)
   Genes: ACSL6

4018. MAR00196_EXP_8, EC 6.2.1.3
   AMP + myristoyl-CoA + PPi -> ATP + CoA + myristic acid  (cytosol)
   Genes: ACSL5

4019. (reversible), EC 6.2.1.3
   ATP + CoA + myristic acid -> AMP + myristoyl-CoA + PPi  (cytosol)
   Genes: ACSL5

4020. MAR00197_EXP_1, EC 3.1.2.2
   H2O + myristoyl-CoA -> CoA + H+ + myristic acid  (cytosol)
   Genes: ACOT7

4021. MAR08037_EXP_1, EC 1.14.15.3
   H+ + myristic acid + NADPH + O2 -> 14-hydroxytetradecanoic acid + H2O + NADP+  (cytosol)
   Genes: CYP4A22

4022. MAR08037_EXP_2, EC 1.14.15.3
   H+ + myristic acid + NADPH + O2 -> 14-hydroxytetradecanoic acid + H2O + NADP+  (cytosol)
   Genes: CYP4A11

4023. MAR00197_EXP_2, EC 3.1.2.2
   H2O + myristoyl-CoA -> CoA + H+ + myristic acid  (cytosol)
   Genes: ACOT2

4024. MAR00197_EXP_3, EC 3.1.2.2
   H2O + myristoyl-CoA -> CoA + H+ + myristic acid  (cytosol)
   Genes: BAAT

4025. MAR00197_EXP_4, EC 3.1.2.2
   H2O + myristoyl-CoA -> CoA + H+ + myristic acid  (cytosol)
   Genes: ACOT4

4026. MAR00197_EXP_5, EC 3.1.2.2
   H2O + myristoyl-CoA -> CoA + H+ + myristic acid  (cytosol)
   Genes: ACOT1

4027. MAR00197_EXP_6, EC 3.1.2.2
   H2O + myristoyl-CoA -> CoA + H+ + myristic acid  (cytosol)
   Genes: ACOT6

4028. Fatty-Acyl Coenzyme A Synthase (N-C16:0CoA), EC 2.3.1.86
   3 H+ + malonyl-CoA + myristoyl-CoA + 2 NADPH -> CO2 + CoA + H2O + 2 NADP+ + palmitoyl-CoA  (cytosol)

4029. Palmitate:CoA ligase (AMP-forming), EC 6.2.1.3
   AMP + palmitoyl-CoA + PPi -> ATP + CoA + palmitate  (cytosol)
   Genes: ACSL4

4030. Palmitate:CoA ligase (AMP-forming) (reversible), EC 6.2.1.3
   ATP + CoA + palmitate -> AMP + palmitoyl-CoA + PPi  (cytosol)
   Genes: ACSBG1

4031. Palmitate:CoA ligase (AMP-forming), EC 6.2.1.3
   AMP + palmitoyl-CoA + PPi -> ATP + CoA + palmitate  (cytosol)
   Genes: ACSBG1

4032. Palmitate:CoA ligase (AMP-forming) (reversible), EC 6.2.1.3
   ATP + CoA + palmitate -> AMP + palmitoyl-CoA + PPi  (cytosol)
   Genes: ACSL3

4033. Palmitate:CoA ligase (AMP-forming), EC 6.2.1.3
   AMP + palmitoyl-CoA + PPi -> ATP + CoA + palmitate  (cytosol)
   Genes: ACSL3

4034. Palmitate:CoA ligase (AMP-forming) (reversible), EC 6.2.1.3
   ATP + CoA + palmitate -> AMP + palmitoyl-CoA + PPi  (cytosol)
   Genes: ACSBG2

4035. Palmitate:CoA ligase (AMP-forming), EC 6.2.1.3
   AMP + palmitoyl-CoA + PPi -> ATP + CoA + palmitate  (cytosol)
   Genes: ACSBG2

4036. Palmitate:CoA ligase (AMP-forming) (reversible), EC 6.2.1.3
   ATP + CoA + palmitate -> AMP + palmitoyl-CoA + PPi  (cytosol)
   Genes: SLC27A2

4037. Palmitate:CoA ligase (AMP-forming), EC 6.2.1.3
   AMP + palmitoyl-CoA + PPi -> ATP + CoA + palmitate  (cytosol)
   Genes: SLC27A2

4038. Palmitate:CoA ligase (AMP-forming) (reversible), EC 6.2.1.3
   ATP + CoA + palmitate -> AMP + palmitoyl-CoA + PPi  (cytosol)
   Genes: ACSL1

4039. Palmitate:CoA ligase (AMP-forming), EC 6.2.1.3
   AMP + palmitoyl-CoA + PPi -> ATP + CoA + palmitate  (cytosol)
   Genes: ACSL1

4040. Palmitate:CoA ligase (AMP-forming) (reversible), EC 6.2.1.3
   ATP + CoA + palmitate -> AMP + palmitoyl-CoA + PPi  (cytosol)
   Genes: ACSL6

4041. Palmitate:CoA ligase (AMP-forming), EC 6.2.1.3
   AMP + palmitoyl-CoA + PPi -> ATP + CoA + palmitate  (cytosol)
   Genes: ACSL6

4042. Palmitate:CoA ligase (AMP-forming) (reversible), EC 6.2.1.3
   ATP + CoA + palmitate -> AMP + palmitoyl-CoA + PPi  (cytosol)
   Genes: ACSL5

4043. Palmitate:CoA ligase (AMP-forming), EC 6.2.1.3
   AMP + palmitoyl-CoA + PPi -> ATP + CoA + palmitate  (cytosol)
   Genes: ACSL5

4044. Hexadecanoic acid:fatty acid omega-hydroxylase, EC 1.14.15.3
   H+ + NADPH + O2 + palmitate -> 16-hydroxyhexadecanoic acid + H2O + NADP+  (cytosol)
   Genes: CYP4A22

4045. Fatty Acid Omega Oxidation (W-Ohc16->C16Dc)
   16-hydroxyhexadecanoic acid + H2O + 2 NAD+ -> 3 H+ + 2 NADH + Hexadecanediocacid  (cytosol)
   Genes: ALDH3A2 and ADH5

4046. Hexadecanoic acid:fatty acid omega-hydroxylase, EC 1.14.15.3
   H+ + NADPH + O2 + palmitate -> 16-hydroxyhexadecanoic acid + H2O + NADP+  (cytosol)
   Genes: CYP4A11

4047. Fas180, EC 2.7.1.91
   3 H+ + malonyl-CoA + 2 NADPH + palmitate -> CO2 + CoA + H2O + 2 NADP+ + stearate  (cytosol)

4048. (reversible), EC 6.2.1.3
   ATP + CoA + stearate -> AMP + PPi + stearoyl-CoA  (cytosol)
   Genes: ACSL4

4049. Stearoyl Coenzyme A Desaturase (N-C18:0CoA -> N-C18:1CoA), EC 1.14.19.1
   H+ + NADH + O2 + stearoyl-CoA -> 2 H2O + NAD+ + 11-Octadecenoyl Coenzyme A  (cytosol)
   Genes: SCD

4050. Fatty Acyl Coenzyme A Desaturase (N-C18:1CoA -> N-C18:2CoA), EC 1.14.19.1
   H+ + NADH + O2 + 11-Octadecenoyl Coenzyme A -> (6Z,9Z)-octadecadienoyl-CoA + 2 H2O + NAD+  (cytosol)
   Genes: FADS2

4051. Transport of 11-Octadecenoyl Carnitine into the Mitochondrial Matrix
   L-carnitine + 11-Octadecenoyl Coenzyme A -> CoA + 11-Octadecenoyl Carnitine  (cytosol)
   Genes: CPT1A or CPT1C or CPT1B

4052. Transport of 11-Octadecenoyl Carnitine into the Mitochondrial Matrix (reversible)
   CoA + 11-Octadecenoyl Carnitine -> L-carnitine + 11-Octadecenoyl Coenzyme A  (cytosol)
   Genes: CPT1A or CPT1C or CPT1B

4053. (reversible), EC 2.3.1.21
   lauroyl-CoA + L-carnitine -> CoA + dodecanoylcarnitine  (cytosol)
   Genes: CPT1C

4054. MAR02602_EXP_2, EC 2.3.1.21
   CoA + dodecanoylcarnitine -> lauroyl-CoA + L-carnitine  (cytosol)
   Genes: CPT1C

4055. (reversible), EC 2.3.1.21
   lauroyl-CoA + L-carnitine -> CoA + dodecanoylcarnitine  (cytosol)
   Genes: CPT1B

4056. MAR02602_EXP_3, EC 2.3.1.21
   CoA + dodecanoylcarnitine -> lauroyl-CoA + L-carnitine  (cytosol)
   Genes: CPT1B

4057. Production of Dodecanoylcarnitine
   lauroyl-CoA + L-carnitine -> CoA + Lauroyl Carnitine  (cytosol)
   Genes: CPT1A

4058. Production of Dodecanoylcarnitine (reversible)
   CoA + Lauroyl Carnitine -> lauroyl-CoA + L-carnitine  (cytosol)
   Genes: CPT1A

4059. Production of Dodecanoylcarnitine
   lauroyl-CoA + L-carnitine -> CoA + Lauroyl Carnitine  (cytosol)
   Genes: CPT1C

4060. Production of Dodecanoylcarnitine (reversible)
   CoA + Lauroyl Carnitine -> lauroyl-CoA + L-carnitine  (cytosol)
   Genes: CPT1C

4061. Production of Dodecanoylcarnitine
   lauroyl-CoA + L-carnitine -> CoA + Lauroyl Carnitine  (cytosol)
   Genes: CPT1B

4062. Production of Dodecanoylcarnitine (reversible)
   CoA + Lauroyl Carnitine -> lauroyl-CoA + L-carnitine  (cytosol)
   Genes: CPT1B

4063. (reversible), EC 2.3.1.21
   L-carnitine + tridecanoyl-CoA -> CoA + tridecanoylcarnitine  (cytosol)
   Genes: CPT1A

4064. MAR02605_EXP_1, EC 2.3.1.21
   CoA + tridecanoylcarnitine -> L-carnitine + tridecanoyl-CoA  (cytosol)
   Genes: CPT1A

4065. (reversible), EC 2.3.1.21
   L-carnitine + tridecanoyl-CoA -> CoA + tridecanoylcarnitine  (cytosol)
   Genes: CPT1C

4066. MAR02605_EXP_2, EC 2.3.1.21
   CoA + tridecanoylcarnitine -> L-carnitine + tridecanoyl-CoA  (cytosol)
   Genes: CPT1C

4067. (reversible), EC 2.3.1.21
   L-carnitine + tridecanoyl-CoA -> CoA + tridecanoylcarnitine  (cytosol)
   Genes: CPT1B

4068. MAR02605_EXP_3, EC 2.3.1.21
   CoA + tridecanoylcarnitine -> L-carnitine + tridecanoyl-CoA  (cytosol)
   Genes: CPT1B

4069. (reversible), EC 2.3.1.21
   L-carnitine + myristoyl-CoA -> CoA + tetradecanoylcarnitine  (cytosol)
   Genes: CPT1A

4070. MAR02608_EXP_1, EC 2.3.1.21
   CoA + tetradecanoylcarnitine -> L-carnitine + myristoyl-CoA  (cytosol)
   Genes: CPT1A

4071. (reversible), EC 2.3.1.21
   L-carnitine + myristoyl-CoA -> CoA + tetradecanoylcarnitine  (cytosol)
   Genes: CPT1C

4072. MAR02608_EXP_2, EC 2.3.1.21
   CoA + tetradecanoylcarnitine -> L-carnitine + myristoyl-CoA  (cytosol)
   Genes: CPT1C

4073. (reversible), EC 2.3.1.21
   L-carnitine + myristoyl-CoA -> CoA + tetradecanoylcarnitine  (cytosol)
   Genes: CPT1B

4074. MAR02608_EXP_3, EC 2.3.1.21
   CoA + tetradecanoylcarnitine -> L-carnitine + myristoyl-CoA  (cytosol)
   Genes: CPT1B

4075. MAR02611_EXP_1, EC 2.3.1.21
   (9E)-tetradecenoyl-CoA + L-carnitine -> CoA + tetradecenoylcarnitine(5)  (cytosol)
   Genes: CPT1A

4076. (reversible), EC 2.3.1.21
   CoA + tetradecenoylcarnitine(5) -> (9E)-tetradecenoyl-CoA + L-carnitine  (cytosol)
   Genes: CPT1A

4077. (reversible), EC 6.2.1.3
   (9E)-tetradecenoyl-CoA + AMP + PPi -> (9E)-tetradecenoic acid + ATP + CoA  (cytosol)
   Genes: ACSL4

4078. MAR00200_EXP_1, EC 6.2.1.3
   (9E)-tetradecenoic acid + ATP + CoA -> (9E)-tetradecenoyl-CoA + AMP + PPi  (cytosol)
   Genes: ACSL4

4079. (reversible), EC 6.2.1.3
   (9E)-tetradecenoyl-CoA + AMP + PPi -> (9E)-tetradecenoic acid + ATP + CoA  (cytosol)
   Genes: ACSBG1

4080. MAR00200_EXP_2, EC 6.2.1.3
   (9E)-tetradecenoic acid + ATP + CoA -> (9E)-tetradecenoyl-CoA + AMP + PPi  (cytosol)
   Genes: ACSBG1

4081. (reversible), EC 6.2.1.3
   (9E)-tetradecenoyl-CoA + AMP + PPi -> (9E)-tetradecenoic acid + ATP + CoA  (cytosol)
   Genes: ACSL3

4082. MAR00200_EXP_3, EC 6.2.1.3
   (9E)-tetradecenoic acid + ATP + CoA -> (9E)-tetradecenoyl-CoA + AMP + PPi  (cytosol)
   Genes: ACSL3

4083. (reversible), EC 6.2.1.3
   (9E)-tetradecenoyl-CoA + AMP + PPi -> (9E)-tetradecenoic acid + ATP + CoA  (cytosol)
   Genes: ACSBG2

4084. MAR00200_EXP_4, EC 6.2.1.3
   (9E)-tetradecenoic acid + ATP + CoA -> (9E)-tetradecenoyl-CoA + AMP + PPi  (cytosol)
   Genes: ACSBG2

4085. (reversible), EC 6.2.1.3
   (9E)-tetradecenoyl-CoA + AMP + PPi -> (9E)-tetradecenoic acid + ATP + CoA  (cytosol)
   Genes: SLC27A2

4086. MAR00200_EXP_5, EC 6.2.1.3
   (9E)-tetradecenoic acid + ATP + CoA -> (9E)-tetradecenoyl-CoA + AMP + PPi  (cytosol)
   Genes: SLC27A2

4087. (reversible), EC 6.2.1.3
   (9E)-tetradecenoyl-CoA + AMP + PPi -> (9E)-tetradecenoic acid + ATP + CoA  (cytosol)
   Genes: ACSL1

4088. MAR00200_EXP_6, EC 6.2.1.3
   (9E)-tetradecenoic acid + ATP + CoA -> (9E)-tetradecenoyl-CoA + AMP + PPi  (cytosol)
   Genes: ACSL1

4089. (reversible), EC 6.2.1.3
   (9E)-tetradecenoyl-CoA + AMP + PPi -> (9E)-tetradecenoic acid + ATP + CoA  (cytosol)
   Genes: ACSL6

4090. MAR00200_EXP_7, EC 6.2.1.3
   (9E)-tetradecenoic acid + ATP + CoA -> (9E)-tetradecenoyl-CoA + AMP + PPi  (cytosol)
   Genes: ACSL6

4091. (reversible), EC 6.2.1.3
   (9E)-tetradecenoyl-CoA + AMP + PPi -> (9E)-tetradecenoic acid + ATP + CoA  (cytosol)
   Genes: ACSL5

4092. MAR00200_EXP_8, EC 6.2.1.3
   (9E)-tetradecenoic acid + ATP + CoA -> (9E)-tetradecenoyl-CoA + AMP + PPi  (cytosol)
   Genes: ACSL5

4093. MAR00201_EXP_1, EC 3.1.2.2
   (9E)-tetradecenoyl-CoA + H2O -> (9E)-tetradecenoic acid + CoA + H+  (cytosol)
   Genes: ACOT7

4094. MAR00201_EXP_2, EC 3.1.2.2
   (9E)-tetradecenoyl-CoA + H2O -> (9E)-tetradecenoic acid + CoA + H+  (cytosol)
   Genes: ACOT2

4095. MAR00201_EXP_3, EC 3.1.2.2
   (9E)-tetradecenoyl-CoA + H2O -> (9E)-tetradecenoic acid + CoA + H+  (cytosol)
   Genes: BAAT

4096. MAR00201_EXP_4, EC 3.1.2.2
   (9E)-tetradecenoyl-CoA + H2O -> (9E)-tetradecenoic acid + CoA + H+  (cytosol)
   Genes: ACOT4

4097. MAR00201_EXP_5, EC 3.1.2.2
   (9E)-tetradecenoyl-CoA + H2O -> (9E)-tetradecenoic acid + CoA + H+  (cytosol)
   Genes: ACOT1

4098. MAR00201_EXP_6, EC 3.1.2.2
   (9E)-tetradecenoyl-CoA + H2O -> (9E)-tetradecenoic acid + CoA + H+  (cytosol)
   Genes: ACOT6

4099. MAR02611_EXP_2, EC 2.3.1.21
   (9E)-tetradecenoyl-CoA + L-carnitine -> CoA + tetradecenoylcarnitine(5)  (cytosol)
   Genes: CPT1C

4100. (reversible), EC 2.3.1.21
   CoA + tetradecenoylcarnitine(5) -> (9E)-tetradecenoyl-CoA + L-carnitine  (cytosol)
   Genes: CPT1C

4101. MAR02611_EXP_3, EC 2.3.1.21
   (9E)-tetradecenoyl-CoA + L-carnitine -> CoA + tetradecenoylcarnitine(5)  (cytosol)
   Genes: CPT1B

4102. (reversible), EC 2.3.1.21
   CoA + tetradecenoylcarnitine(5) -> (9E)-tetradecenoyl-CoA + L-carnitine  (cytosol)
   Genes: CPT1B

4103. MAR02614_EXP_1, EC 2.3.1.21
   (7Z)-tetradecenoyl-CoA + L-carnitine -> CoA + tetradecenoylcarnitine(7)  (cytosol)
   Genes: CPT1A

4104. (reversible), EC 2.3.1.21
   CoA + tetradecenoylcarnitine(7) -> (7Z)-tetradecenoyl-CoA + L-carnitine  (cytosol)
   Genes: CPT1A

4105. (reversible), EC 6.2.1.3
   (7Z)-tetradecenoyl-CoA + AMP + PPi -> (7Z)-tetradecenoic acid + ATP + CoA  (cytosol)
   Genes: ACSL4

4106. MAR00204_EXP_1, EC 6.2.1.3
   (7Z)-tetradecenoic acid + ATP + CoA -> (7Z)-tetradecenoyl-CoA + AMP + PPi  (cytosol)
   Genes: ACSL4

4107. (reversible), EC 6.2.1.3
   (7Z)-tetradecenoyl-CoA + AMP + PPi -> (7Z)-tetradecenoic acid + ATP + CoA  (cytosol)
   Genes: ACSBG1

4108. MAR00204_EXP_2, EC 6.2.1.3
   (7Z)-tetradecenoic acid + ATP + CoA -> (7Z)-tetradecenoyl-CoA + AMP + PPi  (cytosol)
   Genes: ACSBG1

4109. (reversible), EC 6.2.1.3
   (7Z)-tetradecenoyl-CoA + AMP + PPi -> (7Z)-tetradecenoic acid + ATP + CoA  (cytosol)
   Genes: ACSL3

4110. MAR00204_EXP_3, EC 6.2.1.3
   (7Z)-tetradecenoic acid + ATP + CoA -> (7Z)-tetradecenoyl-CoA + AMP + PPi  (cytosol)
   Genes: ACSL3

4111. (reversible), EC 6.2.1.3
   (7Z)-tetradecenoyl-CoA + AMP + PPi -> (7Z)-tetradecenoic acid + ATP + CoA  (cytosol)
   Genes: ACSBG2

4112. MAR00204_EXP_4, EC 6.2.1.3
   (7Z)-tetradecenoic acid + ATP + CoA -> (7Z)-tetradecenoyl-CoA + AMP + PPi  (cytosol)
   Genes: ACSBG2

4113. (reversible), EC 6.2.1.3
   (7Z)-tetradecenoyl-CoA + AMP + PPi -> (7Z)-tetradecenoic acid + ATP + CoA  (cytosol)
   Genes: SLC27A2

4114. MAR00204_EXP_5, EC 6.2.1.3
   (7Z)-tetradecenoic acid + ATP + CoA -> (7Z)-tetradecenoyl-CoA + AMP + PPi  (cytosol)
   Genes: SLC27A2

4115. (reversible), EC 6.2.1.3
   (7Z)-tetradecenoyl-CoA + AMP + PPi -> (7Z)-tetradecenoic acid + ATP + CoA  (cytosol)
   Genes: ACSL1

4116. MAR00204_EXP_6, EC 6.2.1.3
   (7Z)-tetradecenoic acid + ATP + CoA -> (7Z)-tetradecenoyl-CoA + AMP + PPi  (cytosol)
   Genes: ACSL1

4117. (reversible), EC 6.2.1.3
   (7Z)-tetradecenoyl-CoA + AMP + PPi -> (7Z)-tetradecenoic acid + ATP + CoA  (cytosol)
   Genes: ACSL6

4118. MAR00204_EXP_7, EC 6.2.1.3
   (7Z)-tetradecenoic acid + ATP + CoA -> (7Z)-tetradecenoyl-CoA + AMP + PPi  (cytosol)
   Genes: ACSL6

4119. (reversible), EC 6.2.1.3
   (7Z)-tetradecenoyl-CoA + AMP + PPi -> (7Z)-tetradecenoic acid + ATP + CoA  (cytosol)
   Genes: ACSL5

4120. MAR00204_EXP_8, EC 6.2.1.3
   (7Z)-tetradecenoic acid + ATP + CoA -> (7Z)-tetradecenoyl-CoA + AMP + PPi  (cytosol)
   Genes: ACSL5